Ralstonia solanacearum (kerima01/FluxAnalysis_Ralstonia): Chitin degradation
Organism: Ralstonia solanacearum
5 reactions and 7 genes.

reaction | equation | compartment | EC | gene rule | PMID
Beta_hexosaminidase | H2O + N N diacetylchitobiose -> 2 N Acetyl D glucosamine | cytoplasm | - | RSc1068 or RSc0769 | -
N acetylglucosamine kinase | ATP + N Acetyl D glucosamine -> proton H + N Acetyl D glucosamine 6 phosphate + ADP | cytoplasm | 2.7.1.59 | NoAssignment | -
N acetylglucosamine 6 phosphate deacetylase | H2O + N Acetyl D glucosamine 6 phosphate <-> D Glucosamine 6 phosphate + Acetate | cytoplasm | 3.5.1.25 | NoAssignment | -
chitin_deacetylase | N N diacetylchitobiose + 2 H2O <-> 2 Acetate + Chitosan + 2 proton H | cytoplasm | - | RSc1318 or RSc2120 or RSc0428 | -
chitinase extracellular | chitin + 2 H2O -> 3 N N diacetylchitobiose | extracellular | - | RSp0275 | -

Genes: RSc1068, RSc0769, RSp0275, RSc1318, RSc2120, RSc0428, NoAssignment